Ribosome biogenesis in eukaryotes - Salmonella enterica subsp. enterica serovar Gallinarum/pullorum RKS5078
KEGG pathway sel03008
Organism: Salmonella enterica subsp. enterica serovar Gallinarum/pullorum RKS5078 (Prokaryotes > Bacteria > Enterobacteria > Salmonella)
Derived from the reference map by orthology, which does not show that the pathway is active here.
Class: Genetic Information Processing > Translation

[Genes]
- rnc (SPUL_0292): Ribonuclease III [K03685; EC 3.1.26.3]
- orn (SPUL_4343): oligoribonuclease [K13288; EC 3.1.-.-]
